Xylene degradation in Dakarella massiliensis (metagenomic species pangenome msp_0474)
Subsystem of Gut microbiome atlas model msp_0474, a genome-scale metabolic model of Dakarella massiliensis (metagenomic species pangenome msp_0474). It holds 4 reactions.
The model file names no subsystems; reactions are grouped by the subsystem or pathway that their identifiers have in BiGG, VMH, KEGG or MetaCyc, so a group may be only a fragment of its pathway.

1. benzoate 1,2-dioxygenase, EC 1.14.12.-, 1.14.12.10
   NADH + O2 + H+ + Toluate => NAD + 4-Methylcyclohexa-3,5-diene-1,2-cis-diol-1-carboxylic acid  (cytosol)

2. rxn03603, EC 1.14.12.-
   NADPH + O2 + H+ + Toluate => NADP + 4-Methylcyclohexa-3,5-diene-1,2-cis-diol-1-carboxylic acid  (cytosol)

3. rxn03728, EC 1.14.12.-
   NADH + O2 + H+ + o-Toluate => NAD + 1,2-Dihydroxy-6-methylcyclohexa-3,5-dienecarboxylate  (cytosol)

4. benzoate 1,2-dioxygenase, EC 1.14.12.-, 1.14.12.10
   NADH + O2 + H+ + m-toluate => NAD + 1,2-Dihydroxy-3-methylcyclohexa-3,5-dienecarboxylate  (cytosol)